Pathway: Phenylalanine, tyrosine and tryptophan biosynthesis - Bifidobacterium longum subsp. longum JCM 1217
KEGG pathway blm00400
Organism: Bifidobacterium longum subsp. longum JCM 1217 (Prokaryotes > Bacteria > Actinomycetota > Bifidobacterium)
Genes are placed on KEGG's reference pathway by orthology. The organism may not use every step.
Class: Metabolism > Amino acid metabolism

[Shikimate pathway, phosphoenolpyruvate + erythrose-4P => chorismate (module M00022, partly present)]
1. Phosphoenolpyruvate + D-Erythrose 4-phosphate => 2-Dehydro-3-deoxy-D-arabino-heptonate 7-phosphate. Phosphoenolpyruvate + D-Erythrose 4-phosphate + H2O <=> 2-Dehydro-3-deoxy-D-arabino-heptonate 7-phosphate + Orthophosphate (R01826, EC 2.5.1.54). Catalysed by 3-deoxy-7-phosphoheptulonate synthase: BLLJ_0292, BLLJ_0293.
2. 2-Dehydro-3-deoxy-D-arabino-heptonate 7-phosphate => 3-Dehydroquinate. 2-Dehydro-3-deoxy-D-arabino-heptonate 7-phosphate <=> 3-Dehydroquinate + Orthophosphate (R03083, EC 4.2.3.4). Catalysed by shikimate kinase / 3-dehydroquinate synthase: BLLJ_0744.
3. 3-Dehydroquinate <=> 3-Dehydroshikimate. 3-Dehydroquinate <=> 3-Dehydroshikimate + H2O (R03084, EC 4.2.1.10). Catalysed by 3-dehydroquinate dehydratase II: BLLJ_0745.
4. 3-Dehydroshikimate <=> Shikimate. Reaction R02413. No gene is listed for this step.
5. Shikimate => Shikimate 3-phosphate. ATP + Shikimate <=> ADP + Shikimate 3-phosphate (R02412, EC 2.7.1.71). Catalysed by shikimate kinase / 3-dehydroquinate synthase: BLLJ_0744.
6. Shikimate 3-phosphate <=> 5-O-(1-Carboxyvinyl)-3-phosphoshikimate. Phosphoenolpyruvate + Shikimate 3-phosphate <=> Orthophosphate + 5-O-(1-Carboxyvinyl)-3-phosphoshikimate (R03460, EC 2.5.1.19). Catalysed by 3-phosphoshikimate 1-carboxyvinyltransferase: BLLJ_0642.
7. 5-O-(1-Carboxyvinyl)-3-phosphoshikimate => Chorismate. 5-O-(1-Carboxyvinyl)-3-phosphoshikimate <=> Chorismate + Orthophosphate (R01714, EC 4.2.3.5). Catalysed by chorismate synthase: BLLJ_0743.

[Phenylalanine biosynthesis, chorismate => phenylpyruvate => phenylalanine (module M00024, partly present)]
1. Chorismate <=> Prephenate (R01715, EC 5.4.99.5). Catalysed by chorismate mutase: BLLJ_0238; chorismate mutase / prephenate dehydratase: BLLJ_1222.
2. Prephenate => Phenylpyruvate. Prephenate <=> Phenylpyruvate + H2O + CO2 (R01373, EC 4.2.1.51). Catalysed by chorismate mutase / prephenate dehydratase: BLLJ_1222.
3. Phenylpyruvate <=> L-Phenylalanine. L-Phenylalanine + 2-Oxoglutarate <=> Phenylpyruvate + L-Glutamate (R00694, EC 2.6.1.1, 2.6.1.9). Catalysed by aspartate aminotransferase: BLLJ_1744; histidinol-phosphate aminotransferase: BLLJ_1302; aspartate aminotransferase: BLLJ_0831.

[Tyrosine biosynthesis, chorismate => HPP => tyrosine (module M00025, partly present)]
1. Chorismate <=> Prephenate. Reaction R01715 (BLLJ_0238, BLLJ_1222), as in step 1 of module M00024.
2. Prephenate <=> 3-(4-Hydroxyphenyl)pyruvate. Prephenate + NAD+ <=> 3-(4-Hydroxyphenyl)pyruvate + CO2 + NADH + H+ (R01728, EC 1.3.1.12). Catalysed by prephenate dehydrogenase: BLLJ_1221.
3. 3-(4-Hydroxyphenyl)pyruvate <=> L-Tyrosine. L-Tyrosine + 2-Oxoglutarate <=> 3-(4-Hydroxyphenyl)pyruvate + L-Glutamate (R00734, EC 2.6.1.1, 2.6.1.9). Catalysed by aspartate aminotransferase: BLLJ_1744; histidinol-phosphate aminotransferase: BLLJ_1302; aspartate aminotransferase: BLLJ_0831.

[Further reactions]
  Chorismate => Anthranilate. Chorismate + Ammonia <=> Anthranilate + Pyruvate + H2O (R00985, EC 4.1.3.27). Catalysed by anthranilate synthase component I: BLLJ_1123.
  Chorismate => Anthranilate. Chorismate + L-Glutamine <=> Anthranilate + Pyruvate + L-Glutamate (R00986, EC 4.1.3.27). Catalysed by anthranilate synthase component I: BLLJ_1123.
  Anthranilate <=> N-(5-Phospho-D-ribosyl)anthranilate. N-(5-Phospho-D-ribosyl)anthranilate + Diphosphate <=> Anthranilate + 5-Phospho-alpha-D-ribose 1-diphosphate (R01073, EC 2.4.2.18). Catalysed by anthranilate phosphoribosyltransferase: BLLJ_1182.
  N-(5-Phospho-D-ribosyl)anthranilate <=> 1-(2-Carboxyphenylamino)-1-deoxy-D-ribulose 5-phosphate (R03509, EC 5.3.1.24). Catalysed by phosphoribosyl isomerase A: BLLJ_1298.
  Indoleglycerol phosphate <=> L-Tryptophan. L-Serine + Indoleglycerol phosphate <=> L-Tryptophan + D-Glyceraldehyde 3-phosphate + H2O (R02722, EC 4.2.1.20). Catalysed by tryptophan synthase alpha chain: BLLJ_0864; tryptophan synthase beta chain: BLLJ_0863.
  L-Arogenate => L-Phenylalanine. L-Arogenate <=> L-Phenylalanine + H2O + CO2 (R00691, EC 4.2.1.51). Catalysed by chorismate mutase / prephenate dehydratase: BLLJ_1222.
  Indoleglycerol phosphate <=> Indole. Indoleglycerol phosphate <=> Indole + D-Glyceraldehyde 3-phosphate (R02340, EC 4.2.1.20). Catalysed by tryptophan synthase alpha chain: BLLJ_0864; tryptophan synthase beta chain: BLLJ_0863.
  Indole => L-Tryptophan. L-Serine + Indole <=> L-Tryptophan + H2O (R00674, EC 4.2.1.20). Catalysed by tryptophan synthase alpha chain: BLLJ_0864; tryptophan synthase beta chain: BLLJ_0863.

[Compounds on the reference map, across all species]
Phosphoenolpyruvate; L-Tryptophan; L-Phenylalanine; L-Tyrosine; Anthranilate; 5-Phospho-alpha-D-ribose 1-diphosphate; Phenylpyruvate; 3,4-Dihydroxybenzoate; Chorismate; Prephenate; D-Erythrose 4-phosphate; Quinate; D-Fructose 1,6-bisphosphate; L-Aspartate 4-semialdehyde; Indole; Shikimate; 3-Hydroxybenzoate; L-Arogenate; 3-Dehydroquinate; D-Fructose 1-phosphate; 3-(4-Hydroxyphenyl)pyruvate; 5-O-(1-Carboxyvinyl)-3-phosphoshikimate; 1-(2-Carboxyphenylamino)-1-deoxy-D-ribulose 5-phosphate; 3-Dehydroshikimate; Shikimate 3-phosphate; Indoleglycerol phosphate; N-(5-Phospho-D-ribosyl)anthranilate; 2-Dehydro-3-deoxy-D-arabino-heptonate 7-phosphate; 6-Deoxy-5-ketofructose 1-phosphate; 2-Amino-3,7-dideoxy-D-threo-hept-6-ulosonic acid; L-Homophenylalanine; 2-Oxo-4-phenylbutyric acid; 2-Benzylmalic acid; 3-Benzylmalic acid; (4R,5R)-4,5-Dihydroxycyclohexa-1(6),2-diene-1-carboxylate

[Related pathways]
  Glycolysis / Gluconeogenesis; Pentose phosphate pathway; Tyrosine metabolism; Phenylalanine metabolism; Tryptophan metabolism; Carbon fixation by Calvin cycle; Folate biosynthesis
